Pentose and glucuronate interconversions in Staphylococcus aureus subsp aureus CIG1605
Subsystem of AGORA2 Staphylococcus aureus subsp aureus CIG1605, a genome-scale metabolic model of Staphylococcus aureus subsp aureus CIG1605, version 2.01. It holds 3 reactions and 3 genes.

1. L-arabinitol:NADP oxidoreductase, EC 1.1.1.21
   L-arabinitol + NADP+ <=> L-arabinose + H+ + NADPH  (cytosol)
   Genes: DH35_RS16910 or DH35_RS10720

2. L-ribulose-5-phosphate 3-epimerase, EC 5.1.3.22, 5.-.-.-
   L-Ribulose 5-phosphate <=> L-Xylulose 5-phosphate  (cytosol)
   Genes: 931438.3.1909_38.peg

3. UDPglucoseNAD+ oxidoreductase, EC 1.1.1.22
   H2O + 2 NAD+ + UDPglucose <=> 3 H+ + 2 NADH + UDP-D-glucuronate  (cytosol)

Genes: DH35_RS16910, DH35_RS10720, 931438.3.1909_38.peg